Cardiolipin Biosynthesis CL(16:0/14:0/22:5(7Z,10Z,13Z,16Z,19Z)/14:0) (SMP0205827)

Organism: Homo sapiens
Category: Metabolite Pathway / Metabolic

Summary
Cardiolipin (CL) is an important component of the inner mitochondrial membrane where it constitutes about 20% of the total lipid composition. It is essential for the optimal function of numerous enzymes that are involved in mitochondrial energy metabolism (Wikipedia). Cardiolipin biosynthesis occurs mainly in the mitochondria, but there also exists an alternative synthesis route for CDP-diacylglycerol that takes place in the endoplasmic reticulum. This second route may supplement this pathway. All membrane-localized enzymes are coloured dark green in the image. First, dihydroxyacetone phosphate (or glycerone phosphate) from glycolysis is used by the cytosolic enzyme glycerol-3-phosphate dehydrogenase [NAD(+)] to synthesize sn-glycerol 3-phosphate. Second, the mitochondrial outer membrane enzyme glycerol-3-phosphate acyltransferase esterifies an acyl-group to the sn-1 position of sn-glycerol 3-phosphate to form 1-acyl-sn-glycerol 3-phosphate (lysophosphatidic acid or LPA). Third, the enzyme 1-acyl-sn-glycerol-3-phosphate acyltransferase converts LPA into phosphatidic acid (PA or 1,2-diacyl-sn-glycerol 3-phosphate) by esterifying an acyl-group to the sn-2 position of the glycerol backbone. PA is then transferred to the inner mitochondrial membrane to continue cardiolipin synthesis. Fourth, magnesium-dependent phosphatidate cytidylyltransferase catalyzes the conversion of PA into CDP-diacylglycerol. Fifth, CDP-diacylglycerol--glycerol-3-phosphate 3-phosphatidyltransferase synthesizes phosphatidylglycerophosphate (PGP). Sixth, phosphatidylglycerophosphatase and protein-tyrosine phosphatase dephosphorylates PGP to form phosphatidylglycerol (PG). Last, cardiolipin synthase catalyzes the synthesis of cardiolipin by transferring a phosphatidyl group from a second CDP-diacylglycerol to PG. It requires a divalent metal cation cofactor.

Reactions among these elements
1. Dihydroxyacetone phosphate + NADH => Glycerol 3-phosphate + NAD; catalyst: Glycerol-3-phosphate dehydrogenase [NAD(+)], cytoplasmic (GPD1)

Proteins
Glycerol-3-phosphate dehydrogenase [NAD(+)], cytoplasmic (GPD1, P21695); 1-Acyl-sn-glycerol-3-phosphate acyltransferase epsilon (AGPAT5, Q9NUQ2); Phosphatidate cytidylyltransferase 2 (CDS2, O95674); CDP-diacylglycerol--glycerol-3-phosphate 3-phosphatidyltransferase, mitochondrial (PGS1, Q32NB8); Phosphatidylglycerophosphatase and protein-tyrosine phosphatase 1 (PTPMT1, Q8WUK0); Cardiolipin synthase (CRLS1, Q9UJA2); Glycerol-3-phosphate acyltransferase

Genes in the diagram
GPAM

Metabolites
CDP-DG(16:0/14:0); Coenzyme A; Cytidine monophosphate; Cytidine triphosphate; Dihydroxyacetone phosphate; Glycerol 3-phosphate; Hydrogen Ion; LysoPA(16:0/0:0); NAD; NADH; PA(16:0/14:0); PG(16:0/16:0); PGP(16:0/14:0); Phosphate; Pyrophosphate; Tetradecanoyl-CoA ; Water

References
PMID 16678169, PMID 21173190, PMID 22409430, PMID 16460752, PMID 24549054, PMID 7772607, PMID 14702039, PMID 17974005